# Cardiolipin Biosynthesis CL(18:1(9Z)/18:1(9Z)/18:1(9Z)/18:3(9Z,12Z,15Z)) (SMP0099332, PW100355)

Organism: Drosophila melanogaster
Category: Metabolic

## Reactions
1. NADH + Dihydroxyacetone phosphate + Hydrogen Ion => NAD + Glycerol 3-phosphate; catalyst: Glycerol-3-phosphate dehydrogenase [NAD(+)], cytoplasmic (Gpdh)
2. Oleoyl-CoA + Glycerol 3-phosphate => Coenzyme A + LPA(18:1(9Z)/0:0); catalyst: BcDNA.GH07066 (mino)
3. LPA(18:1(9Z)/0:0) + Oleoyl-CoA => Coenzyme A + PA(18:1(9Z)/18:1(9Z)); catalyst: 1-acyl-sn-glycerol-3-phosphate acyltransferase (Agpat1)
4. Transport: PA(18:1(9Z)/18:1(9Z)) [Mitochondrial Outer Membrane] => PA(18:1(9Z)/18:1(9Z)) [Mitochondrial Inner Membrane]
5. Cytidine triphosphate + PA(18:1(9Z)/18:1(9Z)) => CDP-DG(18:1(9Z)/18:1(9Z)) + Pyrophosphate; catalyst: Phosphatidate cytidylyltransferase (CdsA-RA); EC 2.7.7.41
6. CDP-DG(18:1(9Z)/18:1(9Z)) + Glycerol 3-phosphate => Cytidine monophosphate + PGP(18:1(9Z)/18:1(9Z)); catalyst: CDP-diacylglycerol--glycerol-3-phosphate 3-phosphatidyltransferase (PL D); EC 2.7.8.5
7. Water + PGP(18:1(9Z)/18:1(9Z)) => PG(18:1(9Z)/18:1(9Z)) + Phosphate; catalyst: Phosphatidylglycerophosphatase and protein-tyrosine phosphatase 1 (PTPMT1)
8. CDP-DG(18:1(9Z)/18:3(9Z,12Z,15Z)) + PG(18:1(9Z)/18:1(9Z)) => Cytidine monophosphate + CL(18:1(9Z)/18:1(9Z)/18:1(9Z)/18:3(9Z,12Z,15Z)); catalyst: Probable cardiolipin synthase (CMP-forming) (CLS)

## Linked pathways
Glycolysis via Dihydroxyacetone phosphate

## Proteins
Phosphatidate cytidylyltransferase (CdsA-RA, B6IDT4); BcDNA.GH07066 (mino, Q9Y137); 1-acyl-sn-glycerol-3-phosphate acyltransferase (Agpat1, Q9VYJ4); Glycerol-3-phosphate dehydrogenase [NAD(+)], cytoplasmic (Gpdh, Q9VML0); CDP-diacylglycerol--glycerol-3-phosphate 3-phosphatidyltransferase (PL D, Q9VE36); Phosphatidylglycerophosphatase and protein-tyrosine phosphatase 1 (PTPMT1, Q9VCI6); Probable cardiolipin synthase (CMP-forming) (CLS, Q9VBN4)

## Metabolites
CDP-DG(18:1(9Z)/18:1(9Z)); CDP-DG(18:1(9Z)/18:3(9Z,12Z,15Z)); CL(18:1(9Z)/18:1(9Z)/18:1(9Z)/18:3(9Z,12Z,15Z)); Coenzyme A; Cytidine monophosphate; Cytidine triphosphate; Dihydroxyacetone phosphate; Glycerol 3-phosphate; Hydrogen Ion; LPA(18:1(9Z)/0:0); NAD; NADH; Oleoyl-CoA; PA(18:1(9Z)/18:1(9Z)); PG(18:1(9Z)/18:1(9Z)); PGP(18:1(9Z)/18:1(9Z)); Phosphate; Pyrophosphate; Water

## Description
Cardiolipin (CL) is an important component of the inner mitochondrial membrane where it constitutes about 20% of the total lipid composition. It is essential for the optimal function of numerous enzymes that are involved in mitochondrial energy metabolism (Wikipedia). Cardiolipin biosynthesis occurs mainly in the mitochondria, but there also exists an alternative synthesis route for CDP-diacylglycerol that takes place in the endoplasmic reticulum. This second route may supplement this pathway. All membrane-localized enzymes are coloured dark green in the image. First, dihydroxyacetone phosphate (or glycerone phosphate) from glycolysis is used by the cytosolic enzyme glycerol-3-phosphate dehydrogenase [NAD(+)] to synthesize sn-glycerol 3-phosphate. Second, the mitochondrial outer membrane enzyme glycerol-3-phosphate acyltransferase esterifies an acyl-group to the sn-1 position of sn-glycerol 3-phosphate to form 1-acyl-sn-glycerol 3-phosphate (lysophosphatidic acid or LPA). Third, the enzyme 1-acyl-sn-glycerol-3-phosphate acyltransferase converts LPA into phosphatidic acid (PA or 1,2-diacyl-sn-glycerol 3-phosphate) by esterifying an acyl-group to the sn-2 position of the glycerol backbone. PA is then transferred to the inner mitochondrial membrane to continue cardiolipin synthesis. Fourth, magnesium-dependent phosphatidate cytidylyltransferase catalyzes the conversion of PA into CDP-diacylglycerol. Fifth, CDP-diacylglycerol--glycerol-3-phosphate 3-phosphatidyltransferase synthesizes phosphatidylglycerophosphate (PGP). Sixth, phosphatidylglycerophosphatase and protein-tyrosine phosphatase dephosphorylates PGP to form phosphatidylglycerol (PG). Last, cardiolipin synthase catalyzes the synthesis of cardiolipin by transferring a phosphatidyl group from a second CDP-diacylglycerol to PG. It requires a divalent metal cation cofactor.